A KEGG organism pathway
Organism: Francisella tularensis subsp. tularensis TIGB03 (Prokaryotes > Bacteria > other Gammaproteobacteria > Francisella)
The steps and any description are KEGG's general ones. This genome's genes are matched to them by orthology.

[Reaction sequence 1]
1. Starch => D-Glucose 1-phosphate. Starch + Orthophosphate <=> Amylose + D-Glucose 1-phosphate (R02111, EC 2.4.1.1). Catalysed by glycogen phosphorylase: malP (FTU_0471); 4-alpha-glucanotransferase: malA (FTU_0472); pullulanase: pulB (FTU_0466).
2. D-Glucose 1-phosphate <=> D-Glucose 6-phosphate (R08639, EC 5.4.2.2). Catalysed by phosphoglucomutase: pgm (FTU_0468).

[Reaction sequence 2 (genes listed for only part of it)]
1. D-Glucose 1-phosphate => UDP-glucose. UTP + D-Glucose 1-phosphate <=> Diphosphate + UDP-glucose (R00289, EC 2.7.7.9). Catalysed by UTP--glucose-1-phosphate uridylyltransferase: galU (FTU_0799).
2. UDP-glucose => Amylose. Reaction R00292. No gene is listed for this step.
3. From the substrate of step 1: D-Glucose 1-phosphate => ADP-glucose. Reaction R00948. No gene is listed for this step.
4. ADP-glucose => Amylose. ADP-glucose + Amylose <=> ADP + Amylose (R02421, EC 2.4.1.21). Catalysed by starch synthase: glgA (FTU_0470).
5. Amylose <=> Starch (R02110, EC 2.4.1.18). Catalysed by 1,4-alpha-glucan branching enzyme: glgB (FTU_0467).

[Further reactions]
- D-Glucose => D-Glucose 6-phosphate. ATP + D-Glucose <=> ADP + D-Glucose 6-phosphate (R00299, EC 2.7.1.2). Catalysed by glucokinase: glk1 (FTU_1322); glucokinase: FTU_0970.
- D-Glucose 6-phosphate <=> D-Fructose 6-phosphate (R00771, EC 5.3.1.9). Catalysed by glucose-6-phosphate isomerase: pgi (FTU_1341).
- Maltose => D-Glucose + Amylose. Amylose + n D-Glucose <=> n Maltose (R05196, EC 2.4.1.25). Catalysed by 4-alpha-glucanotransferase: malA.
- Sucrose => D-Glucose + D-Fructose. Sucrose + H2O <=> D-Fructose + D-Glucose (R00801, EC 3.2.1.26). Catalysed by beta-fructofuranosidase: FTU_1649.
- D-Fructose => D-Fructose 6-phosphate. ATP + D-Fructose <=> ADP + D-Fructose 6-phosphate (R00760, EC 2.7.1.4). Catalysed by fructokinase: cscK (FTU_1357).
- Sucrose 6-phosphate => D-Fructose + D-Glucose 6-phosphate. Sucrose 6-phosphate + H2O <=> D-Fructose + D-Glucose 6-phosphate (R03921, EC 3.2.1.26). Catalysed by beta-fructofuranosidase: FTU_1649.

Name of this pathway: Starch and sucrose metabolism - Francisella tularensis subsp. tularensis TIGB03
KEGG pathway ftg00500
Class: Metabolism > Carbohydrate metabolism

[Modules complete in this genome]
- Glycogen degradation, glycogen => glucose-6P (M00855)
